Glycosylphosphatidylinositol (gpi)-anchor biosynthesis in Saccharomyces cerevisiae S288C
Subsystem of RBA model of The Consensus Genome-Scale Metabolic Model of Yeast (SchubertP/DeleteriousGenes), a genome-scale metabolic model of Saccharomyces cerevisiae S288C. It holds 14 reactions and 25 genes.

reaction | equation | compartment | EC | gene rule | PMID
Phosphatidylinositol N-acetylglucosaminyltransferase subunit GPI19 (GPI-GlcNAc transferase complex subunit GPI19) (GPI-GnT subunit GPI19) (EC 2.4.1.198) | 1-phosphatidyl-1D-myo-inositol (1-18:0, 2-18:1) [endoplasmic reticulum membrane] + UDP-N-acetyl-alpha-D-glucosamine [cytoplasm] → H+ [endoplasmic reticulum] + 6-(N-acetyl-alpha-D-glucosaminyl)-1-phosphatidyl-1D-myo-inositol [endoplasmic reticulum] + UDP [cytoplasm] + fwd efficiency r_4234_enzyme [cytoplasm] | several | 2.4.1.198 | GPI19 and GPI1 and GPI15 and GPI2 and SPT14 | -
GPI-anchor assembly, step 2 | 6-(N-acetyl-alpha-D-glucosaminyl)-1-phosphatidyl-1D-myo-inositol [endoplasmic reticulum] + H2O [endoplasmic reticulum] + rev efficiency r_0518_enzyme [cytoplasm] ⇌ 6-(alpha-D-glucosaminyl)-1-phosphatidyl-1D-myo-inositol [endoplasmic reticulum] + acetate [endoplasmic reticulum] + H+ [endoplasmic reticulum] + fwd efficiency r_0518_enzyme [cytoplasm] | several | 3.5.1.89 | GPI12 | 10085243
acylation of GPI inositol at 2 position, GPI-anchor assembly, step 3 | 6-(alpha-D-glucosaminyl)-1-phosphatidyl-1D-myo-inositol [endoplasmic reticulum] + palmitoyl-CoA [endoplasmic reticulum] + rev efficiency r_0137_enzyme [cytoplasm] ⇌ 6-(alpha-D-glucosaminyl)-O-acyl-1-phosphatidyl-1D-myo-inositol [endoplasmic reticulum] + coenzyme A [endoplasmic reticulum] + fwd efficiency r_0137_enzyme [cytoplasm] | several | 2.3.-.- | GWT1 | 12714589
GPI-anchor assembly, step 5 | 6-(alpha-D-glucosaminyl)-O-acyl-1-phosphatidyl-1D-myo-inositol [endoplasmic reticulum] + dolichyl D-mannosyl phosphate [endoplasmic reticulum] + rev efficiency r_0519_enzyme [cytoplasm] ⇌ 6-O-[alpha-D-mannosyl-(1->4)-alpha-D-glucosaminyl]-O-acyl-1-phosphatidyl-1D-myo-inositol [endoplasmic reticulum] + dolichyl phosphate [endoplasmic reticulum] + fwd efficiency r_0519_enzyme [cytoplasm] | several | 2.4.1.- | PBN1 and GPI14 | 11102867
GPI-anchor assembly, step 6 | phosphatidylethanolamine (1-16:1, 2-16:1) [endoplasmic reticulum membrane] + 6-O-[alpha-D-mannosyl-(1->4)-alpha-D-glucosaminyl]-O-acyl-1-phosphatidyl-1D-myo-inositol [endoplasmic reticulum] → 6-O-{2-O-[(2-aminoethyl)phosphoryl]-alpha-D-mannosyl-(1->4)-alpha-D-glucosaminyl}-O-acyl-1-phosphatidyl-1D-myo-inositol [endoplasmic reticulum] + diglyceride (1-16:1, 2-16:1) [endoplasmic reticulum membrane] + fwd efficiency r_0520_enzyme [cytoplasm] | several | 2.-.-.- | MCD4 | 11102867
GPI-anchor assembly, step 7 | 6-O-{2-O-[(2-aminoethyl)phosphoryl]-alpha-D-mannosyl-(1->4)-alpha-D-glucosaminyl}-O-acyl-1-phosphatidyl-1D-myo-inositol [endoplasmic reticulum] + dolichyl D-mannosyl phosphate [endoplasmic reticulum] + rev efficiency r_0521_enzyme [cytoplasm] ⇌ 6-O-{alpha-D-mannosyl-(1->6)-2-O-[(2-aminoethyl)phosphoryl]-alpha-D-mannosyl-(1->4)-alpha-D-glucosaminyl}-O-acyl-1-phosphatidyl-1D-myo-inositol [endoplasmic reticulum] + dolichyl phosphate [endoplasmic reticulum] + fwd efficiency r_0521_enzyme [cytoplasm] | several | 2.4.1.- | GPI18 and PGA1 | 15623507
GPI-anchor assembly, step 8 | dolichyl D-mannosyl phosphate [endoplasmic reticulum] + 6-O-{alpha-D-mannosyl-(1->6)-2-O-[(2-aminoethyl)phosphoryl]-alpha-D-mannosyl-(1->4)-alpha-D-glucosaminyl}-O-acyl-1-phosphatidyl-1D-myo-inositol [endoplasmic reticulum] → G00149 [endoplasmic reticulum] + dolichyl phosphate [endoplasmic reticulum] + fwd efficiency r_0522_enzyme [cytoplasm] | several | 2.4.1.- | GPI10 | 11102867
GPI mannosyltransferase 4 (EC 2.4.1.-) (GPI mannosyltransferase IV) (GPI-MT-IV) | G00149 [endoplasmic reticulum] + dolichyl D-mannosyl phosphate [endoplasmic reticulum] + rev efficiency r_4322_enzyme [cytoplasm] ⇌ G00140 [endoplasmic reticulum] + dolichyl phosphate [endoplasmic reticulum] + fwd efficiency r_4322_enzyme [cytoplasm] | several | 2.4.1.- | SMP3 | -
GPI-anchor assembly, step 9 | phosphatidylethanolamine (1-16:1, 2-16:1) [endoplasmic reticulum membrane] + G00140 [endoplasmic reticulum] → diglyceride (1-16:1, 2-16:1) [endoplasmic reticulum membrane] + 6-[6-(2-aminoethylphosphoryl)-alpha-mannosyl-(1->6)-2-(2-aminoethylphosphoryl)-alpha-mannosyl-(1->6)-alpha-2-(2-aminoethylphosphoryl)mannosyl-(1->4)-alpha-glucosaminyl]-O-acyl-1-phosphatidyl-1D-myo-inositol [endoplasmic reticulum] + fwd efficiency r_0523_enzyme [cytoplasm] | several | 2.-.-.- | GPI11 and GPI13 | 10793139
Etn-P-T-II transferase | phosphatidylethanolamine (1-16:1, 2-16:1) [endoplasmic reticulum membrane] + 6-[6-(2-aminoethylphosphoryl)-alpha-mannosyl-(1->6)-2-(2-aminoethylphosphoryl)-alpha-mannosyl-(1->6)-alpha-2-(2-aminoethylphosphoryl)mannosyl-(1->4)-alpha-glucosaminyl]-O-acyl-1-phosphatidyl-1D-myo-inositol [endoplasmic reticulum] → diglyceride (1-16:1, 2-16:1) [endoplasmic reticulum membrane] + G00151 [endoplasmic reticulum] + fwd efficiency ETNPTIIT_enzyme [cytoplasm] | several | - | GPI11 and LAS21 | -
GPI transfer to protein | protein [endoplasmic reticulum] + G00151 [endoplasmic reticulum] → GPI anchored protein (3 short chain FAs) [endoplasmic reticulum] + fwd efficiency GPIproteinT_enzyme [cytoplasm] | several | - | GPI8 and GPI17 and GPI16 and GAA1 and GAB1 | -
GPI inositol-deacylase | GPI anchored protein (3 short chain FAs) [endoplasmic reticulum] + H2O [endoplasmic reticulum] → GPI anchored protein (2 short chain FAs) [endoplasmic reticulum] + H+ [endoplasmic reticulum] + palmitate [endoplasmic reticulum membrane] + fwd efficiency GPIDc_enzyme [cytoplasm] | several | - | BST1 | -
GPI-phospolipase A2 | GPI anchored protein (2 short chain FAs) [endoplasmic reticulum] + H2O [endoplasmic reticulum] → GPI anchored protein (1 short chain FAs) [endoplasmic reticulum] + H+ [endoplasmic reticulum] + stearate [endoplasmic reticulum membrane] + fwd efficiency GPIplA2_enzyme [cytoplasm] | several | - | PER1 | -
2-lyso-GPI anchor O-acyltransferase | GPI anchored protein (1 short chain FAs) [endoplasmic reticulum] + hexacosanoyl-CoA [endoplasmic reticulum membrane] → GPI anchored protein (1 short and 1 long chain FAs) [endoplasmic reticulum] + coenzyme A [endoplasmic reticulum] + H+ [endoplasmic reticulum] + fwd efficiency GPIoacT_enzyme [cytoplasm] | several | - | GUP1 | -